Phosphatidylcholine Biosynthesis PC(14:0/24:1(15Z)) (SMP0014244, PW015115)

Organism: Homo sapiens
Category: Metabolite Pathway / Metabolic

Description:
Phosphatidylcholines (PC) are a class of phospholipids that incorporate a phosphocholine headgroup into a diacylglycerol backbone. They are the most abundant phospholipid in eukaryotic cell membranes and has both structural and signalling roles. In eukaryotes, there exist two phosphatidylcholine biosynthesis pathways: the Kennedy pathway and the methylation pathway. The Kennedy pathway begins with the direct phosphorylation of free choline into phosphocholine followed by conversion into CDP-choline and subsequently phosphatidylcholine. It is the major synthesis route in animals. The methylation pathway involves the 3 successive methylations of phosphatidylethanolamine to form phosphatidylcholine. The first reaction of the Kennedy pathway involves the cytosol-localized enzyme choline/ethanolamine kinase catalyzing the conversion of choline into phosphocholine. Second, choline-phosphate cytidylyltransferase, localized to the endoplasmic reticulum membrane, catalyzes the conversion of phosphocholine to CDP-choline. Last, choline/ethanolaminephosphotransferase catalyzes phosphatidylcholine biosynthesis from CDP-choline. It requires either magnesium or manganese ions as cofactors. A parallel Kennedy pathway forms phosphatidylethanolamine from ethanolamine - the only difference being a different enzyme, ethanolamine-phosphate cytidylyltransferase, catalyzing the second step. Phosphatidylethanolamine is also synthesized from phosphatidylserine in the mitochondrial membrane by phosphatidylserine decarboxylase. Phosphatidylethanolamine funnels into the methylation pathway in which phosphatidylethanolamine N-methyltransferase (PEMT) then catalyzes three sequential N-methylation steps to convert phosphatidylethanolamine to phosphatidylcholine. PEMT uses S-adenosyl-L-methionine as a methyl donor.

Reactions:
1. PS(14:0/24:1(15Z)) => PE(14:0/24:1(15Z)) + Carbon dioxide; catalysed by Phosphatidylserine decarboxylase proenzyme (PISD)
2. PE(14:0/24:1(15Z)) + S-Adenosylmethionine => S-Adenosylhomocysteine + PE-NMe(14:0/24:1(15Z)); catalysed by Phosphatidylethanolamine N-methyltransferase (PEMT)
3. PE-NMe(14:0/24:1(15Z)) + S-Adenosylmethionine => S-Adenosylhomocysteine + PE-NMe2(14:0/24:1(15Z)); catalysed by Phosphatidylethanolamine N-methyltransferase (PEMT); EC 2.1.1.71
4. PE-NMe2(14:0/24:1(15Z)) + S-Adenosylmethionine => S-Adenosylhomocysteine + PC(14:0/24:1(15Z)); catalysed by Phosphatidylethanolamine N-methyltransferase (PEMT); EC 2.1.1.71
5. Ethanolamine + Adenosine triphosphate => Adenosine diphosphate + Hydrogen Ion + O-Phosphoethanolamine; catalysed by Choline kinase alpha (CHKA); EC 2.7.1.82
6. Cytidine triphosphate + O-Phosphoethanolamine => CDP-Ethanolamine + Pyrophosphate; catalysed by Ethanolamine-phosphate cytidylyltransferase (PCYT2); EC 2.7.7.14
7. CDP-Ethanolamine + DG(14:0/24:1(15Z)/0:0) => Cytidine monophosphate + PE(14:0/24:1(15Z)); catalysed by Choline/ethanolaminephosphotransferase 1 (CEPT1)
8. Choline + Adenosine triphosphate => Adenosine diphosphate + Phosphorylcholine; catalysed by Choline kinase alpha (CHKA)
9. Cytidine triphosphate + Phosphorylcholine => CDP-Choline + Pyrophosphate; catalysed by Choline-phosphate cytidylyltransferase A (PCYT1A); EC 2.7.7.15
10. DG(14:0/24:1(15Z)/0:0) + CDP-Choline => Cytidine monophosphate + Hydrogen Ion + PC(14:0/24:1(15Z)); catalysed by Choline/ethanolaminephosphotransferase 1 (CEPT1)

Proteins:
Phosphatidylethanolamine N-methyltransferase (PEMT, Q9UBM1); Phosphatidylserine decarboxylase proenzyme (PISD, Q9UG56); Ethanolamine-phosphate cytidylyltransferase (PCYT2, Q99447); Choline/ethanolaminephosphotransferase 1 (CEPT1, Q9Y6K0); Choline kinase alpha (CHKA, P35790); Choline-phosphate cytidylyltransferase A (PCYT1A, P49585)

Metabolites:
Adenosine diphosphate; Adenosine triphosphate; CDP-Choline; CDP-Ethanolamine; Carbon dioxide; Choline; Cytidine monophosphate; Cytidine triphosphate; DG(14:0/24:1(15Z)/0:0); Ethanolamine; Hydrogen Ion; O-Phosphoethanolamine; PC(14:0/24:1(15Z)); PE(14:0/24:1(15Z)); PE-NMe(14:0/24:1(15Z)); PE-NMe2(14:0/24:1(15Z)); PS(14:0/24:1(15Z)); Phosphorylcholine; Pyrophosphate; S-Adenosylhomocysteine; S-Adenosylmethionine

References:
PMID 19915674, PMID 22791820, PMID 10893425, PMID 24387990, PMID 24387991, PMID 7918629, PMID 9083101, PMID 14702039